The Consensus Genome-Scale Metabolic Model of Yeast (hongzhonglu/digital_cell_course): Complex alcohol metabolism
Organism: Saccharomyces cerevisiae S288C
10 reactions and 12 genes.

reaction | equation | compartment | EC | gene rule | PMID
r_0062: 3-methyl-2-oxobutanoate decarboxylase | 3-methyl-2-oxobutanoate + H+ → CO2 + isobutyraldehyde | cytoplasm | 4.1.1.-, 4.1.1.1, 4.1.1.43, 4.1.1.74 | PDC6 or PDC1 or PDC5 | 12902239
r_0182: aldehyde dehydrogenase (isobutyl alcohol, NAD) | H+ + isobutyraldehyde + NADH → isobutanol + NAD | cytoplasm | 1.1.1.-, 1.1.1.1, 1.1.1.284 | ADH5 or SFA1 or ADH1 | 12702265
r_0064: 3-methyl-2-oxopentanoate decarboxylase | (S)-3-methyl-2-oxopentanoate + H+ → 2-methylbutanal + CO2 | cytoplasm | 4.1.1.-, 4.1.1.1, 4.1.1.43, 4.1.1.74 | THI3 or PDC6 or PDC1 or PDC5 | 12902239
r_0166: aldehyde dehydrogenase (2-methylbutanol, NAD) | 2-methylbutanal + H+ + NADH → 2-methylbutanol + NAD | cytoplasm | 1.1.1.-, 1.1.1.1, 1.1.1.284 | ADH5 or SFA1 or ADH1 | 12702265
r_0168: aldehyde dehydrogenase (2-methylbutanol, NADP) | 2-methylbutanal + H+ + NADPH → 2-methylbutanol + NADP(+) | cytoplasm | 1.1.1.-, 1.1.1.2 | ADH7 or YPR1 or ADH6 | 12210903, 12423374
r_0072: 4-methyl-2-oxopentanoate decarboxylase | 4-methyl-2-oxopentanoate + H+ → 3-methylbutanal + CO2 | cytoplasm | 4.1.1.- | THI3 | 12902239
r_0179: aldehyde dehydrogenase (isoamyl alcohol, NAD) | 3-methylbutanal + H+ + NADH → isoamylol + NAD | cytoplasm | 1.1.1.-, 1.1.1.1, 1.1.1.284 | ADH5 or SFA1 or ADH1 | 12702265
r_0167: aldehyde dehydrogenase (2-methylbutanol, NAD) | 2-methylbutanal + H+ + NADH → 2-methylbutanol + NAD | mitochondrion | 1.1.1.1 | ADH4 or ADH3 | 12499363
r_0180: aldehyde dehydrogenase (isoamyl alcohol, NAD) | 3-methylbutanal + H+ + NADH → isoamylol + NAD | mitochondrion | 1.1.1.1 | ADH4 or ADH3 | 12499363
r_0183: aldehyde dehydrogenase (isobutyl alcohol, NAD) | H+ + isobutyraldehyde + NADH → isobutanol + NAD | mitochondrion | 1.1.1.1 | ADH4 or ADH3 | 12499363